One subsystem of AGORA 1.03 Clostridiales sp. 1_7_47FAA, a genome-scale metabolic model of Clostridiales sp. 1_7_47FAA: 17 reactions and 41 genes.

reaction | equation | compartment | EC | gene rule | PMID
acetaldehyde dehydrogenase (acetylating) | acetaldehyde + CoA + NAD+ <-> Acetyl-CoA + H+ + NADH | cytosol | 1.2.1.10 | 457421.5.peg.3441 or 457421.5.peg.3958 | -
Acetyl-CoA:carbon-dioxide ligase (ADP-forming) | Acetyl-CoA + Carboxybiotin-carboxyl-carrier protein -> Holocarboxylase (biotin covalent bound to Lys residue of apoC) + Malonyl-CoA | cytosol | - | 457421.5.peg.1186 or (457421.5.peg.1186 and 457421.5.peg.5760) | -
Pyruvate-flavodoxin oxidoreductase (EC 1.2.7.-) | Acetyl-CoA + CO2 + Reduced ferredoxin <-> CoA + Oxidized ferredoxin + H+ + pyruvate | cytosol | - | 457421.5.peg.1713 or 457421.5.peg.259 | -
L-Lactate dehydrogenase, reversible | 2 Ferricytochrome c + (S)-lactate <-> 2 Ferrocytochrome C + 2 H+ + pyruvate | cytosol | - | 457421.5.peg.3633 | -
pyruvate formate lyase | CoA + pyruvate -> Acetyl-CoA + Formate | cytosol | 2.3.1.54 | (457421.5.peg.1761 and 457421.5.peg.1762 and 457421.5.peg.1763) or (457421.5.peg.2269 and 457421.5.peg.2270) or (457421.5.peg.311 and 457421.5.peg.312) | -
phosphotransacetylase | Acetyl-CoA + phosphate <-> Acetyl phosphate + CoA | cytosol | 2.3.1.8 | 457421.5.peg.2486 or 457421.5.peg.5396 | -
acetate kinase | acetate + ATP <-> Acetyl phosphate + ADP | cytosol | 2.7.2.1, 2.7.2.15 | 457421.5.peg.5395 or 457421.5.peg.5443 | -
acylphosphatase (2) | Acetyl phosphate + H2O -> acetate + H+ + phosphate | cytosol | 3.6.1.7 | 457421.5.peg.26 | -
alcohol dehydrogenase (glycerol) | D-Glyceraldehyde + H+ + NADH <-> Glycerol + NAD+ | cytosol | 1.1.1.21, 1.1.1.72 | 457421.5.peg.1333 or 457421.5.peg.1552 or 457421.5.peg.2266 or 457421.5.peg.3441 or 457421.5.peg.3477 or (457421.5.peg.3956 and 457421.5.peg.3958) or 457421.5.peg.4534 or 457421.5.peg.51 or (457421.5.peg.5475 and 457421.5.peg.5477) | -
alcohol dehydrogenase (butanol) | butanol + NAD+ <-> Butanal + H+ + NADH | cytosol | 1.1.1, 1.1.1.- | 457421.5.peg.1040 or 457421.5.peg.2383 or 457421.5.peg.3413 or 457421.5.peg.3927 | -
Dihydroxyacetone phosphotransferase | glycerone + Phosphoenolpyruvate -> Dihydroxyacetone phosphate + pyruvate | cytosol | 2.7.1.121 | 457421.5.peg.3187 and 457421.5.peg.3188 and 457421.5.peg.3189 | -
Methylglyoxal Synthase | Dihydroxyacetone phosphate -> methylglyoxal + phosphate | cytosol | 4.2.3.3 | 457421.5.peg.4344 or 457421.5.peg.5324 | -
Lactoylglutathione Lyase | Reduced glutathione + methylglyoxal -> (R)-S-lactoylglutathionate(1-) | cytosol | 4.4.1.5 | 457421.5.peg.1598 | -
Hydroxyacylglutathione Hydrolase | H2O + (R)-S-lactoylglutathionate(1-) -> Reduced glutathione + H+ + (R)-lactate | cytosol | 3.1.2.6 | 457421.5.peg.4213 | -
Lactaldehyde Dehydrogenase | H2O + (S)-lactaldehyde + NAD+ -> 2 H+ + (S)-lactate + NADH | cytosol | 1.2.1.22 | 457421.5.peg.3957 or 457421.5.peg.4494 | -
L-Lactate dehydrogenase (ubiquinone) | (S)-lactate + Ubiquinone-8 -> pyruvate + Ubiquinol-8 | cytosol | 1.1.2.3 | 457421.5.peg.3633 | -
L-Lactate dehydrogenase (menaquinone) | (S)-lactate + Menaquinone 8 -> Menaquinol 8 + pyruvate | cytosol | 1.1.2.3 | 457421.5.peg.3633 | -

Subsystem: Pyruvate metabolism